Cardiolipin Biosynthesis CL(14:0/i-14:0/16:0/i-20:0) (PW204686)

Organism: Homo sapiens
Category: Metabolic

Summary:
Cardiolipin (CL) is an important component of the inner mitochondrial membrane where it constitutes about 20% of the total lipid composition. It is essential for the optimal function of numerous enzymes that are involved in mitochondrial energy metabolism (Wikipedia). Cardiolipin biosynthesis occurs mainly in the mitochondria, but there also exists an alternative synthesis route for CDP-diacylglycerol that takes place in the endoplasmic reticulum. This second route may supplement this pathway. All membrane-localized enzymes are coloured dark green in the image. First, dihydroxyacetone phosphate (or glycerone phosphate) from glycolysis is used by the cytosolic enzyme glycerol-3-phosphate dehydrogenase [NAD(+)] to synthesize sn-glycerol 3-phosphate. Second, the mitochondrial outer membrane enzyme glycerol-3-phosphate acyltransferase esterifies an acyl-group to the sn-1 position of sn-glycerol 3-phosphate to form 1-acyl-sn-glycerol 3-phosphate (lysophosphatidic acid or LPA). Third, the enzyme 1-acyl-sn-glycerol-3-phosphate acyltransferase converts LPA into phosphatidic acid (PA or 1,2-diacyl-sn-glycerol 3-phosphate) by esterifying an acyl-group to the sn-2 position of the glycerol backbone. PA is then transferred to the inner mitochondrial membrane to continue cardiolipin synthesis. Fourth, magnesium-dependent phosphatidate cytidylyltransferase catalyzes the conversion of PA into CDP-diacylglycerol. Fifth, CDP-diacylglycerol--glycerol-3-phosphate 3-phosphatidyltransferase synthesizes phosphatidylglycerophosphate (PGP). Sixth, phosphatidylglycerophosphatase and protein-tyrosine phosphatase dephosphorylates PGP to form phosphatidylglycerol (PG). Last, cardiolipin synthase catalyzes the synthesis of cardiolipin by transferring a phosphatidyl group from a second CDP-diacylglycerol to PG. It requires a divalent metal cation cofactor.

Reactions among these elements:
1. Dihydroxyacetone phosphate + NADH => Glycerol 3-phosphate + NAD; catalysed by Glycerol-3-phosphate dehydrogenase [NAD(+)], cytoplasmic (GPD1)
2. Tetradecanoyl-CoA  + Glycerol 3-phosphate => Coenzyme A + LysoPA(14:0/0:0); catalysed by Glycerol-3-phosphate acyltransferase (GPAM), glycerol-3-phosphate acyltransferase

Proteins:
Glycerol-3-phosphate dehydrogenase [NAD(+)], cytoplasmic (GPD1, P21695); 1-Acyl-sn-glycerol-3-phosphate acyltransferase epsilon (AGPAT5, Q9NUQ2); Phosphatidate cytidylyltransferase 2 (CDS2, O95674); CDP-diacylglycerol--glycerol-3-phosphate 3-phosphatidyltransferase, mitochondrial (PGS1, Q32NB8); Phosphatidylglycerophosphatase and protein-tyrosine phosphatase 1 (PTPMT1, Q8WUK0); Cardiolipin synthase (CRLS1, Q9UJA2); Glycerol-3-phosphate acyltransferase

Genes in the diagram:
GPAM

Metabolites:
Coenzyme A; Cytidine monophosphate; Cytidine triphosphate; Dihydroxyacetone phosphate; Glycerol 3-phosphate; Hydrogen Ion; Isotetradecanoyl-CoA; LysoPA(14:0/0:0); NAD; NADH; PG(16:0/16:0); Phosphate; Pyrophosphate; Tetradecanoyl-CoA ; Water

References:
PMID 16678169, PMID 21173190, PMID 22409430, PMID 16460752